HCN detoxification in an organism or community that the file does not name
Subsystem of Model Exported from COBRA Toolbox (emilpaulitz/PCM), a genome-scale metabolic model of an organism or community that the file does not name. It holds 4 reactions.

1. L-asparagine hydro-lyase (3-cyanoalanine-forming), EC 3.5.5.4, 4.2.1.65
   H2O, water + 3-Cyano-L-alanine + 0.447034 prot_standard => L-Asparagine  (chloroplast)
   Note: Evidence and GPR from Uniprot or BRENDA

2. L-cysteine hydrogen-sulfide-lyase (adding HCN), EC 4.4.1.9
   Cysteine + Hydrogen cyanide + 0.447034 prot_standard => H+, proton + 3-Cyano-L-alanine + Hydrosulfide  (chloroplast)
   Note: Evidence and GPR from Uniprot or BRENDA

3. L-cysteine hydrogen-sulfide-lyase (adding HCN) (reversible), EC 4.4.1.9
   H+, proton + 3-Cyano-L-alanine + Hydrosulfide + 0.447034 prot_standard => Cysteine + Hydrogen cyanide  (chloroplast)
   Note: Evidence and GPR from Uniprot or BRENDA

Boundary reactions, chloroplast, leaves the system: Hydrogen cyanide.